One subsystem of AGORA2 Streptococcus oralis SK313, a genome-scale metabolic model of Streptococcus oralis SK313, version 2.01: 5 reactions and 9 genes.

- (S)-2-Acetolactate + proton -> (R)-Acetoin + Carbon dioxide in the cytosol. acetolactate decarboxylase (EC 4.1.1.5), encoded by Streptococcus_oralis_SK313__.RAST.CDS.504.
- (R)-Acetoin + Coenzyme A + Nicotinamide adenine dinucleotide <-> Acetaldehyde + Acetyl-CoA + proton + Nicotinamide adenine dinucleotide - reduced in the cytosol. acetoin dehydrogenase complex (EC 2.3.1.190), encoded by Streptococcus_oralis_SK313__.RAST.CDS.763 and Streptococcus_oralis_SK313__.RAST.CDS.764 and Streptococcus_oralis_SK313__.RAST.CDS.762 and Streptococcus_oralis_SK313__.RAST.CDS.765.
- crotonoyl-CoA(4-) + proton + Nicotinamide adenine dinucleotide - reduced <-> Butanoyl-CoA + Nicotinamide adenine dinucleotide in the cytosol. acyl-CoA dehydrogenase (butanoyl-CoA) (EC 1.3.8.1), encoded by Streptococcus_oralis_SK313__.RAST.CDS.1746.
- Acetoacetate + Butanoyl-CoA <-> Acetoacetyl-CoA + Butyrate in the cytosol. butyrate---acetoacetate CoA-transferase (EC 2.8.3.9), encoded by Streptococcus_oralis_SK313__.RAST.CDS.1749 or Streptococcus_oralis_SK313__.RAST.CDS.1748.
- Acetoacetyl-CoA + proton + Nicotinamide adenine dinucleotide phosphate - reduced <-> (S)-3-hydroxybutanoyl-CoA(4-) + Nicotinamide adenine dinucleotide phosphate in the cytosol. acetoacetyl-CoA reductase (EC 1.1.1.36), encoded by Streptococcus_oralis_SK313__.RAST.CDS.1752.

Genes: Streptococcus_oralis_SK313__.RAST.CDS.504, Streptococcus_oralis_SK313__.RAST.CDS.1746, Streptococcus_oralis_SK313__.RAST.CDS.763, Streptococcus_oralis_SK313__.RAST.CDS.764, Streptococcus_oralis_SK313__.RAST.CDS.762, Streptococcus_oralis_SK313__.RAST.CDS.765, Streptococcus_oralis_SK313__.RAST.CDS.1749, Streptococcus_oralis_SK313__.RAST.CDS.1748, Streptococcus_oralis_SK313__.RAST.CDS.1752

Subsystem: Butanoate metabolism